One subsystem of 1293598.4 (emmamglass/ProbioticsAndWomensHealth), a genome-scale metabolic model of Lacticaseibacillus saniviri JCM 17471 = DSM 24301: 8 reactions and 10 genes.
The model file names no subsystems; reactions are grouped by the subsystem or pathway that their identifiers have in BiGG, VMH, KEGG or MetaCyc, so a group may be only a fragment of its pathway.
The model names genes by KEGG entries, such as lrh:LGG_01714. These are probably homologs, not this organism's own genes.

- 5-Fluorouridine + ATP <-> 5-Fluorouridine monophosphate + ADP + H+ in the cytosol. ATP:5-fluorouridine 5'-phosphotransferase (EC 2.7.1.48), encoded by lrh:LGG_01714.
- 6-Methylmercaptopurine + PRPP <-> 6-Methylthioinosine-5'-monophosphate + PPi + H+ in the cytosol. 6-Methylthiopurine 5'-Monophosphate Ribonucleotide:Diphosphate Phospho-D-Ribosyltransferase (EC 2.4.2.8), encoded by lrh:LGG_02515.
- Mercaptopurine + PRPP <-> 6-Thioinosine 5'-monophosphate + PPi + H+ in the cytosol. 6-Thioinosine 5'-Monophosphate:Diphosphate Phospho-D-Ribosyltransferase (EC 2.4.2.8), encoded by lrh:LGG_02515.
- NAD + 6-Thioinosine 5'-monophosphate + H2O <-> 6-Thioxanthine 5'-monophosphate + NADH + H+ in the cytosol. 6-thioinosine 5'-monophosphate:NAD+ oxidoreductase (EC 1.1.1.205), encoded by tba:TERMP_02045 or lrh:LGG_00249 or trl:A3L10_09765.
- H2O + ATP + L-Glutamine + 6-Thioxanthine 5'-monophosphate <-> 6-Thioguanosine monophosphate + PPi + AMP + L-Glutamate + 3 H+ in the cytosol. 6-Thioxanthine 5'-Monophosphate:L-Glutamine Amido-Ligase (Amp-Forming) (EC 6.3.5.2), encoded by lrl:LC705_01959 or oai:OLEAN_C07390.
- Thioguanine + PRPP <-> 6-Thioguanosine monophosphate + PPi + H+ in the cytosol. 6-Thioguanosine Monophosphate:Diphosphate Phospho-D-Ribosyltransferase (EC 2.4.2.8), encoded by lrh:LGG_02515.
- 5'-Deoxy-5-fluorocytidine + H2O + H+ <-> Doxifluridine + NH3 in the cytosol. 5'-deoxy-5-fluorocytidine aminohydrolase (EC 3.5.4.5), encoded by lca:LSEI_1516 or sagp:V193_04415.
- Floxuridine + ATP <-> 5-Fluorodeoxyuridine monophosphate + ADP + H+ in the cytosol. ATP:5-fluorodeoxyuridine 5'-phosphotransferase (EC 2.7.1.21), encoded by lrl:LC705_01189.

Genes: tba:TERMP_02045, lrh:LGG_00249, trl:A3L10_09765, lrh:LGG_01714, lrh:LGG_02515, lrl:LC705_01959, oai:OLEAN_C07390, lca:LSEI_1516, sagp:V193_04415, lrl:LC705_01189

Subsystem: Drug metabolism - other enzymes